# Biosynthesis of secondary metabolites - Escherichia coli O157:H7 Sakai (EHEC) (part 3 of 3)
KEGG pathway ecs01110
Organism: Escherichia coli O157:H7 Sakai (EHEC) (Prokaryotes > Bacteria > Enterobacteria > Escherichia)
Genes are placed on KEGG's reference pathway by orthology. The organism may not use every step.

Further reactions
  L-Glutamate 5-semialdehyde <=> L-Glutamyl 5-phosphate. L-Glutamate 5-semialdehyde + Orthophosphate + NADP+ <=> L-Glutamyl 5-phosphate + NADPH + H+ (R03313, EC 1.2.1.41). Catalysed by glutamate-5-semialdehyde dehydrogenase: proA (ECs_0270).
  N-Acetyl-L-glutamate 5-semialdehyde <=> N-Acetyl-L-glutamate 5-phosphate. N-Acetyl-L-glutamate 5-semialdehyde + Orthophosphate + NADP+ <=> N-Acetyl-L-glutamate 5-phosphate + NADPH + H+ (R03443, EC 1.2.1.38). Catalysed by N-acetyl-gamma-glutamyl-phosphate reductase: argC (ECs_4887).
  L-Ornithine <=> Putrescine. L-Ornithine <=> Putrescine + CO2 (R00670, EC 4.1.1.17). Catalysed by ornithine decarboxylase: speF (ECs_0721), speF (ECs_3841).
  S-Adenosylmethioninamine + Putrescine <=> Spermidine. S-Adenosylmethioninamine + Putrescine <=> 5'-Methylthioadenosine + Spermidine (R01920, EC 2.5.1.16). Catalysed by spermidine synthase: speE (ECs_0125).
  sn-Glycerol 3-phosphate <=> Glycerone phosphate. sn-Glycerol 3-phosphate + NAD+ <=> Glycerone phosphate + NADH + H+ (R00842, EC 1.1.1.94). Catalysed by glycerol-3-phosphate dehydrogenase (NAD(P)+): gpsA (ECs_4486).
  sn-Glycerol 3-phosphate <=> Glycerone phosphate. sn-Glycerol 3-phosphate + NADP+ <=> Glycerone phosphate + NADPH + H+ (R00844, EC 1.1.1.94). Catalysed by glycerol-3-phosphate dehydrogenase (NAD(P)+): gpsA.
  sn-Glycerol 3-phosphate <=> Glycerone phosphate. sn-Glycerol 3-phosphate + FAD <=> Glycerone phosphate + FADH2 (R00848, EC 1.1.5.3). Catalysed by glycerol-3-phosphate dehydrogenase: glpA (ECs_3126), glpD (ECs_4269); glycerol-3-phosphate dehydrogenase subunit B: glpB (ECs_3127); glycerol-3-phosphate dehydrogenase subunit C: glpC (ECs_3128).
  sn-Glycerol 3-phosphate <=> 1-Acyl-sn-glycerol 3-phosphate. sn-Glycerol 3-phosphate + Acyl-CoA <=> 1-Acyl-sn-glycerol 3-phosphate + CoA (R00851, EC 2.3.1.15). Catalysed by glycerol-3-phosphate O-acyltransferase: plsB (ECs_5024).
  sn-Glycerol 3-phosphate <=> 1-Acyl-sn-glycerol 3-phosphate. Acyl phosphate + sn-Glycerol 3-phosphate <=> 1-Acyl-sn-glycerol 3-phosphate + Orthophosphate (R12241, EC 2.3.1.275). Catalysed by acyl phosphate:glycerol-3-phosphate acyltransferase: plsY (ECs_3942).
  D-Ribulose 5-phosphate <=> D-Xylulose 5-phosphate (R01529, EC 5.1.3.1). Catalysed by ribulose-phosphate 3-epimerase: rpe (ECs_4228).
  2-Polyprenyl-6-methoxyphenol <=> 2-Polyprenyl-6-methoxy-1,4-benzoquinone. 2-Polyprenyl-6-methoxyphenol + Oxygen <=> 2-Polyprenyl-6-methoxy-1,4-benzoquinone + H2O (R08773, EC 1.14.13.-). Catalysed by 2-octaprenyl-6-methoxyphenol hydroxylase: ubiH.
  2-Polyprenyl-6-methoxy-1,4-benzoquinone <=> 2-Polyprenyl-3-methyl-6-methoxy-1,4-benzoquinone. 2-Polyprenyl-6-methoxy-1,4-benzoquinone + S-Adenosyl-L-methionine <=> 2-Polyprenyl-3-methyl-6-methoxy-1,4-benzoquinone + S-Adenosyl-L-homocysteine (R08774). Catalysed by demethylmenaquinone methyltransferase / 2-methoxy-6-polyprenyl-1,4-benzoquinol methylase: ubiE.
  2-Polyprenyl-3-methyl-6-methoxy-1,4-benzoquinone <=> 2-Polyprenyl-3-methyl-5-hydroxy-6-methoxy-1,4-benzoquinone. 2-Polyprenyl-3-methyl-6-methoxy-1,4-benzoquinone + Reduced acceptor + Oxygen <=> 2-Polyprenyl-3-methyl-5-hydroxy-6-methoxy-1,4-benzoquinone + Acceptor + H2O (R08775, EC 1.14.13.-). Catalysed by 3-demethoxyubiquinol 3-hydroxylase: ubiF.
  D-Fructose 6-phosphate <=> D-Fructose 1,6-bisphosphate. ATP + D-Fructose 6-phosphate <=> ADP + D-Fructose 1,6-bisphosphate (R00756, EC 2.7.1.11). Catalysed by 6-phosphofructokinase 1: pfkA (ECs_4841); 6-phosphofructokinase 2: pfkB (ECs_2429).
  D-Fructose 1,6-bisphosphate <=> Glycerone phosphate + D-Glyceraldehyde 3-phosphate (R01068, EC 4.1.2.13). Catalysed by fructose-bisphosphate aldolase, class II: fbaA (ECs_3796), ECs_5069; fructose-bisphosphate aldolase, class I: fbaB (ECs_2900).
  D-Glyceraldehyde 3-phosphate <=> Glycerone phosphate (R01015, EC 5.3.1.1). Catalysed by triosephosphate isomerase (TIM): tpiA (ECs_4844).
  D-Glyceraldehyde 3-phosphate <=> 3-Phospho-D-glyceroyl phosphate. D-Glyceraldehyde 3-phosphate + Orthophosphate + NAD+ <=> 3-Phospho-D-glyceroyl phosphate + NADH + H+ (R01061, EC 1.2.1.12). Catalysed by glyceraldehyde 3-phosphate dehydrogenase (phosphorylating): gapC (ECs_2022), gapA (ECs_2488).
  D-Glyceraldehyde 3-phosphate + D-Fructose 6-phosphate <=> D-Erythrose 4-phosphate + D-Xylulose 5-phosphate. D-Fructose 6-phosphate + D-Glyceraldehyde 3-phosphate <=> D-Erythrose 4-phosphate + D-Xylulose 5-phosphate (R01067, EC 2.2.1.1). Catalysed by transketolase: tktB (ECs_3327), tktB_2 (ECs_3810).
  D-Glyceraldehyde 3-phosphate + Sedoheptulose 7-phosphate <=> D-Xylulose 5-phosphate + D-Ribose 5-phosphate. Sedoheptulose 7-phosphate + D-Glyceraldehyde 3-phosphate <=> D-Ribose 5-phosphate + D-Xylulose 5-phosphate (R01641, EC 2.2.1.1). Catalysed by transketolase: tktB, tktB_2.
  D-Ribose 5-phosphate <=> 5-Phospho-alpha-D-ribose 1-diphosphate. ATP + D-Ribose 5-phosphate <=> AMP + 5-Phospho-alpha-D-ribose 1-diphosphate (R01049, EC 2.7.6.1). Catalysed by ribose-phosphate pyrophosphokinase: prs (ECs_1712).
  D-Ribose 5-phosphate <=> D-Ribulose 5-phosphate (R01056, EC 5.3.1.6). Catalysed by ribose 5-phosphate isomerase A: rpiA (ECs_3785).
  D-Glyceraldehyde 3-phosphate + Sedoheptulose 7-phosphate <=> D-Erythrose 4-phosphate + D-Fructose 6-phosphate. Sedoheptulose 7-phosphate + D-Glyceraldehyde 3-phosphate <=> D-Erythrose 4-phosphate + D-Fructose 6-phosphate (R08575, EC 2.2.1.2). Catalysed by transaldolase: talB (ECs_0008), talA (ECs_3326).
  D-Fructose 6-phosphate <=> D-Fructose 1,6-bisphosphate. D-Fructose 1,6-bisphosphate + H2O <=> D-Fructose 6-phosphate + Orthophosphate (R00762, EC 3.1.3.11). Catalysed by fructose-1,6-bisphosphatase II: yggF (ECs_3806), glpX (ECs_4850); fructose-1,6-bisphosphatase I: fbp (ECs_5209).
  2-Oxoadipate <=> Glutaryl-CoA. 2-Oxoadipate + CoA + NAD+ <=> Glutaryl-CoA + CO2 + NADH + H+ (R01933, EC 1.2.1.-). Catalysed by dihydrolipoyl dehydrogenase: lpd; 2-oxoglutarate dehydrogenase E2 component (dihydrolipoamide succinyltransferase): sucB.
  Indole <=> L-Tryptophan. L-Serine + Indole <=> L-Tryptophan + H2O (R00674, EC 4.2.1.20). Catalysed by tryptophan synthase alpha chain: trpA; tryptophan synthase beta chain: trpB.
  S-Adenosyl-L-methionine <=> S-Adenosylmethioninamine. S-Adenosyl-L-methionine + H+ <=> S-Adenosylmethioninamine + CO2 (R00178, EC 4.1.1.50). Catalysed by S-adenosylmethionine decarboxylase: speD (ECs_0124).
  Shikimate <=> 3-Dehydroshikimate. Shikimate + NAD+ <=> 3-Dehydroshikimate + NADH + H+ (R06847, EC 1.1.1.282). Catalysed by quinate/shikimate dehydrogenase: ydiB.
  L-Arginine <=> Agmatine. L-Arginine <=> Agmatine + CO2 (R00566, EC 4.1.1.19). Catalysed by arginine decarboxylase: adiA (ECs_5099); arginine decarboxylase: speA (ECs_3814).
  Agmatine <=> Putrescine. Agmatine + H2O <=> Putrescine + Urea (R01157, EC 3.5.3.11). Catalysed by agmatinase: speB (ECs_3812).
  Prephenate <=> 3-(4-Hydroxyphenyl)pyruvate. Prephenate + NAD+ <=> 3-(4-Hydroxyphenyl)pyruvate + CO2 + NADH + H+ (R01728, EC 1.3.1.12). Catalysed by chorismate mutase / prephenate dehydrogenase: tyrA.
  Isocitrate <=> Oxalosuccinate. Isocitrate + NADP+ <=> Oxalosuccinate + NADPH + H+ (R01899, EC 1.1.1.42). Catalysed by isocitrate dehydrogenase: icd (ECs_1608).
  Oxalosuccinate <=> 2-Oxoglutarate. Oxalosuccinate <=> 2-Oxoglutarate + CO2 (R00268, EC 1.1.1.42). Catalysed by isocitrate dehydrogenase: icd.
  (S)-Malate <=> Oxaloacetate. (S)-Malate + Quinone <=> Oxaloacetate + Hydroquinone (R00361, EC 1.1.5.4). Catalysed by malate dehydrogenase (quinone): mqo (ECs_3099).
  (S)-Malate <=> Fumarate. (S)-Malate <=> Fumarate + H2O (R01082, EC 4.2.1.2). Catalysed by fumarate hydratase D: ydhZ (ECs_2382); fumarate hydratase, class I: fumA (ECs_0757), fumA (ECs_2318), fumA (ECs_5104); fumarate hydratase, class II: fumC (ECs_2317); fumarate hydratase E: yggD (ECs_3805).
  D-Glucose 1-phosphate <=> alpha-D-Glucose 6-phosphate (R00959, EC 5.4.2.2). Catalysed by phosphoglucomutase: pgm (ECs_0719).
  alpha-D-Glucose 6-phosphate <=> beta-D-Glucose 6-phosphate (R02739, EC 5.1.3.15, 5.3.1.9). Catalysed by glucose-6-phosphate 1-epimerase: yeaD (ECs_2489); glucose-6-phosphate isomerase: pgi (ECs_5008).
  beta-D-Glucose 6-phosphate <=> D-Glucono-1,5-lactone 6-phosphate. beta-D-Glucose 6-phosphate + NADP+ <=> D-Glucono-1,5-lactone 6-phosphate + NADPH + H+ (R02736, EC 1.1.1.363, 1.1.1.49). Catalysed by glucose-6-phosphate 1-dehydrogenase: zwf (ECs_2562).
  D-Glucono-1,5-lactone 6-phosphate <=> 6-Phospho-D-gluconate. D-Glucono-1,5-lactone 6-phosphate + H2O <=> 6-Phospho-D-gluconate (R02035, EC 3.1.1.31). Catalysed by 6-phosphogluconolactonase: pgl (ECs_0795).
  6-Phospho-D-gluconate <=> D-Ribulose 5-phosphate. 6-Phospho-D-gluconate + NADP+ <=> D-Ribulose 5-phosphate + CO2 + NADPH + H+ (R01528, EC 1.1.1.44). Catalysed by 6-phosphogluconate dehydrogenase: gnd (ECs_2830).
  6-Phospho-D-gluconate <=> D-Ribulose 5-phosphate. 6-Phospho-D-gluconate + NAD+ <=> D-Ribulose 5-phosphate + CO2 + NADH + H+ (R10221, EC 1.1.1.343). Catalysed by 6-phosphogluconate dehydrogenase: gnd.
  beta-D-Glucose 6-phosphate <=> D-Glucono-1,5-lactone 6-phosphate. beta-D-Glucose 6-phosphate + NAD+ <=> D-Glucono-1,5-lactone 6-phosphate + NADH + H+ (R10907, EC 1.1.1.363). Catalysed by glucose-6-phosphate 1-dehydrogenase: zwf.
  alpha-D-Glucose 6-phosphate <=> beta-D-Fructose 6-phosphate (R02740, EC 5.3.1.9). Catalysed by glucose-6-phosphate isomerase: pgi.
  alpha-D-Glucose 6-phosphate <=> D-Fructose 6-phosphate (R13199, EC 5.3.1.9). Catalysed by glucose-6-phosphate isomerase: pgi.
  D-Glucose 1-phosphate <=> D-Glucose 6-phosphate (R08639, EC 5.4.2.2). Catalysed by phosphoglucomutase: pgm.
  D-Glucose 6-phosphate <=> D-Glucose. ATP + D-Glucose <=> ADP + D-Glucose 6-phosphate (R00299, EC 2.7.1.2). Catalysed by glucokinase: glk (ECs_3268).
  D-Gluconic acid <=> 6-Phospho-D-gluconate. ATP + D-Gluconic acid <=> ADP + 6-Phospho-D-gluconate (R01737, EC 2.7.1.12). Catalysed by gluconokinase: gntK (ECs_4286).
  D-Glucose <=> D-Glucono-1,5-lactone. D-Glucose + Ubiquinone <=> D-Glucono-1,5-lactone + Ubiquinol (R06620, EC 1.1.5.2). Catalysed by quinoprotein glucose dehydrogenase: gcd (ECs_0128).
  D-Glucose 6-phosphate <=> D-Fructose 6-phosphate (R00771, EC 5.3.1.9). Catalysed by glucose-6-phosphate isomerase: pgi.
  1D-myo-Inositol 3-phosphate <=> myo-Inositol. 1D-myo-Inositol 3-phosphate + H2O <=> myo-Inositol + Orthophosphate (R01187, EC 3.1.3.25). Catalysed by myo-inositol-1(or 4)-monophosphatase: suhB (ECs_3399).
  Starch <=> D-Glucose 1-phosphate. Starch + Orthophosphate <=> Amylose + D-Glucose 1-phosphate (R02111, EC 2.4.1.1). Catalysed by glycogen phosphorylase: glgP (ECs_4259), glgP (ECs_4273); 4-alpha-glucanotransferase: malQ (ECs_4258).
  Starch <=> Maltose + Dextrin. Starch <=> Dextrin + Maltose (R02112, EC 3.2.1.1). Catalysed by alpha-amylase: amyA (ECs_2666), malS (ECs_4454).
  Maltodextrin <=> Maltose. Maltodextrin + H2O <=> Maltose (R11262, EC 3.2.1.1). Catalysed by alpha-amylase: amyA, malS.
  alpha,alpha-Trehalose <=> D-Glucose. alpha,alpha-Trehalose + H2O <=> 2 D-Glucose (R00010, EC 3.2.1.28). Catalysed by alpha,alpha-trehalase: treA (ECs_1701), treF (ECs_4399).
  L-Homoserine <=> O-Succinyl-L-homoserine. Succinyl-CoA + L-Homoserine <=> CoA + O-Succinyl-L-homoserine (R01777, EC 2.3.1.46). Catalysed by homoserine O-succinyltransferase/O-acetyltransferase: metA (ECs_4931).
  O-Succinyl-L-homoserine <=> Succinate + L-Cystathionine. O-Succinyl-L-homoserine + L-Cysteine <=> L-Cystathionine + Succinate (R03260, EC 2.5.1.48). Catalysed by cystathionine gamma-synthase: metB (ECs_4868).
  Succinate <=> Succinyl-CoA. ATP + Succinate + CoA <=> ADP + Orthophosphate + Succinyl-CoA (R00405, EC 6.2.1.5). Catalysed by succinyl-CoA synthetase alpha subunit: sucD (ECs_0754); succinyl-CoA synthetase beta subunit: sucC (ECs_0753).
  Succinate <=> Fumarate. Quinone + Succinate <=> Hydroquinone + Fumarate (R02164, EC 1.3.5.1). Catalysed by succinate dehydrogenase flavoprotein subunit: sdhA (ECs_0748); succinate dehydrogenase iron-sulfur subunit: sdhB (ECs_0749); succinate dehydrogenase cytochrome b subunit: sdhC (ECs_0746); succinate dehydrogenase membrane anchor subunit: sdhD (ECs_0747); succinate dehydrogenase flavoprotein subunit: frdA (ECs_5135); succinate dehydrogenase iron-sulfur subunit: frdB (ECs_5134); succinate dehydrogenase subunit C: frdC (ECs_5133); succinate dehydrogenase subunit D: frdD (ECs_5132).
  L-Threonine <=> Glycine. L-Threonine <=> Glycine + Acetaldehyde (R00751, EC 4.1.2.48). Catalysed by threonine aldolase: ltaE (ECs_0956).
  L-Threonine <=> 2-Oxobutanoate. L-Threonine <=> 2-Oxobutanoate + Ammonia (R00996, EC 4.3.1.19). Catalysed by threonine dehydratase: tdcB, ilvA.
  Fe-coproporphyrin III <=> Coproporphyrin III. Fe-coproporphyrin III + 2 H+ <=> Coproporphyrin III + Fe2+ (R11329, EC 4.99.1.9). Catalysed by protoporphyrin/coproporphyrin ferrochelatase: hemH.
  Aminofructose 6-phosphate <=> Iminoerythrose 4-phosphate. Aminofructose 6-phosphate + D-Ribose 5-phosphate <=> Iminoerythrose 4-phosphate + Sedoheptulose 7-phosphate (R06590, EC 2.2.1.1). Catalysed by transketolase: tktB, tktB_2.
  AMP <=> ADP. ATP + AMP <=> 2 ADP (R00127, EC 2.7.4.3). Catalysed by adenylate kinase: adk (ECs_0527).
  IMP <=> 1-(5'-Phosphoribosyl)-5-formamido-4-imidazolecarboxamide. IMP + H2O <=> 1-(5'-Phosphoribosyl)-5-formamido-4-imidazolecarboxamide (R01127, EC 3.5.4.10). Catalysed by phosphoribosylaminoimidazolecarboxamide formyltransferase / IMP cyclohydrolase: purH (ECs_4929).
  IMP <=> Xanthosine 5'-phosphate. IMP + NAD+ + H2O <=> Xanthosine 5'-phosphate + NADH + H+ (R01130, EC 1.1.1.205). Catalysed by IMP dehydrogenase: guaB (ECs_3370).
  Xanthosine 5'-phosphate <=> Xanthine. Xanthosine 5'-phosphate + Diphosphate <=> Xanthine + 5-Phospho-alpha-D-ribose 1-diphosphate (R02142, EC 2.4.2.22, 2.4.2.8). Catalysed by hypoxanthine phosphoribosyltransferase: hpt (ECs_0129); xanthine phosphoribosyltransferase: gpt (ECs_0265).
  Xanthosine 5'-phosphate <=> Xanthosine. Xanthosine 5'-phosphate + H2O <=> Xanthosine + Orthophosphate (R02719, EC 3.1.3.5). Catalysed by 5'-nucleotidase: umpH (ECs_0705); 5'/3'-nucleotidase: umpG (ECs_3598); 5'-nucleotidase / UDP-sugar diphosphatase: ushA (ECs_0533).
  Xanthosine <=> Xanthine. Xanthosine + Orthophosphate <=> Xanthine + alpha-D-Ribose 1-phosphate (R02297, EC 2.4.2.1). Catalysed by purine-nucleoside phosphorylase: deoD (ECs_5343); purine/pyrimidine-nucleoside phosphorylase: yaiE (ECs_0441).
  L-Asparagine <=> L-Aspartate. ATP + L-Aspartate + Ammonia <=> AMP + Diphosphate + L-Asparagine (R00483, EC 6.3.1.1). Catalysed by aspartate--ammonia ligase: asnA (ECs_4686).
  L-Asparagine <=> L-Aspartate. L-Asparagine + H2O <=> L-Aspartate + Ammonia (R00485, EC 3.5.1.1). Catalysed by L-asparaginase: ansA (ECs_2474), ansB (ECs_3833).
  Sulfate <=> Adenylyl sulfate. ATP + Sulfate <=> Diphosphate + Adenylyl sulfate (R00529, EC 2.7.7.4). Catalysed by sulfate adenylyltransferase subunit 1: cysN (ECs_3605); sulfate adenylyltransferase subunit 2: cysD (ECs_3606).
  L-Asparagine <=> L-Aspartate. ATP + L-Aspartate + L-Glutamine + H2O <=> AMP + Diphosphate + L-Asparagine + L-Glutamate (R00578, EC 6.3.5.4). Catalysed by asparagine synthase (glutamine-hydrolysing): asnB (ECs_0704).
  N-Acetylornithine <=> L-Ornithine. N-Acetylornithine + H2O <=> Acetate + L-Ornithine (R00669, EC 3.5.1.16). Catalysed by acetylornithine deacetylase: argE (ECs_4886).
  Ethanol <=> Acetaldehyde. Ethanol + NADP+ <=> Acetaldehyde + NADPH + H+ (R00746, EC 1.1.1.2). Catalysed by alcohol/geraniol dehydrogenase (NADP+): ahr (ECs_5241); alcohol dehydrogenase (NADP+): yahK (ECs_0379).
  Ethanol <=> Acetaldehyde. Ethanol + NAD+ <=> Acetaldehyde + NADH + H+ (R00754, EC 1.1.1.1). Catalysed by S-(hydroxymethyl)glutathione dehydrogenase / alcohol dehydrogenase: frmA (ECs_0411); alcohol dehydrogenase: eutG (ECs_3315); acetaldehyde dehydrogenase / alcohol dehydrogenase: adhE (ECs_1741); alcohol dehydrogenase, propanol-preferring: adhP (ECs_2082); alcohol dehydrogenase: yiaY (ECs_4466).
  5-Phosphoribosylamine <=> 5-Phospho-alpha-D-ribose 1-diphosphate. 5-Phosphoribosylamine + Diphosphate + L-Glutamate <=> L-Glutamine + 5-Phospho-alpha-D-ribose 1-diphosphate + H2O (R01072, EC 2.4.2.14). Catalysed by amidophosphoribosyltransferase: purF (ECs_3196).
  L-Leucine <=> 4-Methyl-2-oxopentanoate. L-Leucine + 2-Oxoglutarate <=> 4-Methyl-2-oxopentanoate + L-Glutamate (R01090, EC 2.6.1.42). Catalysed by branched-chain amino acid aminotransferase: ilvE.
  Phenyllactate <=> Phenylpyruvate. Phenyllactate + NAD+ <=> Phenylpyruvate + NADH + H+ (R01370, EC 1.1.1.237). Catalysed by hydroxycarboxylate dehydrogenase B: ybiC (ECs_0879).
  Phenyllactate <=> Phenylpyruvate. Phenyllactate + NADP+ <=> Phenylpyruvate + NADPH + H+ (R01371, EC 1.1.1.237). Catalysed by hydroxycarboxylate dehydrogenase B: ybiC.
  alpha-D-Glucose <=> beta-D-Glucose (R01602, EC 5.1.3.3). Catalysed by aldose 1-epimerase: galM (ECs_0784).
  beta-D-Glucose <=> beta-D-Glucose 6-phosphate. ATP + beta-D-Glucose <=> ADP + beta-D-Glucose 6-phosphate (R01600, EC 2.7.1.2). Catalysed by glucokinase: glk.
  Apo-[acyl-carrier protein] <=> Acyl-carrier protein. CoA + Apo-[acyl-carrier protein] <=> Adenosine 3',5'-bisphosphate + Acyl-carrier protein (R01625, EC 2.7.8.7). Catalysed by holo-[acyl-carrier protein] synthase: ECs_1284, acpS (ECs_3429); enterobactin synthetase component D / holo-[acyl-carrier protein] synthase: entD.
  alpha-D-Glucose <=> alpha-D-Glucose 6-phosphate. ATP + alpha-D-Glucose <=> ADP + alpha-D-Glucose 6-phosphate (R01786, EC 2.7.1.2). Catalysed by glucokinase: glk.
  (S)-3-Hydroxybutanoyl-CoA <=> Acetoacetyl-CoA. (S)-3-Hydroxybutanoyl-CoA + NAD+ <=> Acetoacetyl-CoA + NADH + H+ (R01975, EC 1.1.1.35). Catalysed by 3-hydroxyacyl-CoA dehydrogenase / enoyl-CoA hydratase / 3-hydroxybutyryl-CoA epimerase: fadJ (ECs_3224); 3-hydroxyacyl-CoA dehydrogenase / enoyl-CoA hydratase / 3-hydroxybutyryl-CoA epimerase / enoyl-CoA isomerase: fadB (ECs_4774).
  N-Acetylornithine <=> N-Acetyl-L-glutamate 5-semialdehyde. N-Acetylornithine + 2-Oxoglutarate <=> N-Acetyl-L-glutamate 5-semialdehyde + L-Glutamate (R02283, EC 2.6.1.11). Catalysed by acetylornithine/N-succinyldiaminopimelate aminotransferase: argD (ECs_4210).
  Prunasin <=> Mandelonitrile. Prunasin + H2O <=> Mandelonitrile + D-Glucose (R02558, EC 3.2.1.21). Catalysed by beta-glucosidase: bglX.
  Prunasin <=> Amygdalin. Prunasin + D-Glucose <=> Amygdalin + H2O (R02985, EC 3.2.1.21). Catalysed by beta-glucosidase: bglX.
  (S)-3-Hydroxybutanoyl-CoA <=> Crotonoyl-CoA. (S)-3-Hydroxybutanoyl-CoA <=> Crotonoyl-CoA + H2O (R03026, EC 4.2.1.17). Catalysed by 3-hydroxyacyl-CoA dehydrogenase / enoyl-CoA hydratase / 3-hydroxybutyryl-CoA epimerase: fadJ; 3-hydroxyacyl-CoA dehydrogenase / enoyl-CoA hydratase / 3-hydroxybutyryl-CoA epimerase / enoyl-CoA isomerase: fadB.
  (R)-3-(4-Hydroxyphenyl)lactate <=> 3-(4-Hydroxyphenyl)pyruvate. (R)-3-(4-Hydroxyphenyl)lactate + NAD+ <=> 3-(4-Hydroxyphenyl)pyruvate + NADH + H+ (R03337, EC 1.1.1.237). Catalysed by hydroxycarboxylate dehydrogenase B: ybiC.
  (R)-3-(4-Hydroxyphenyl)lactate <=> 3-(4-Hydroxyphenyl)pyruvate. (R)-3-(4-Hydroxyphenyl)lactate + NADP+ <=> 3-(4-Hydroxyphenyl)pyruvate + NADPH + H+ (R03339, EC 1.1.1.237). Catalysed by hydroxycarboxylate dehydrogenase B: ybiC.
  5-Phosphoribosylamine <=> 5'-Phosphoribosylglycinamide. ATP + 5-Phosphoribosylamine + Glycine <=> ADP + Orthophosphate + 5'-Phosphoribosylglycinamide (R04144, EC 6.3.4.13). Catalysed by phosphoribosylamine---glycine ligase: purD (ECs_4928).
  5'-Phosphoribosylglycinamide <=> 5'-Phosphoribosyl-N-formylglycinamide. 10-Formyltetrahydrofolate + 5'-Phosphoribosylglycinamide <=> Tetrahydrofolate + 5'-Phosphoribosyl-N-formylglycinamide (R04325, EC 2.1.2.2). Catalysed by phosphoribosylglycinamide formyltransferase 1: purN (ECs_3362).
  5'-Phosphoribosyl-N-formylglycinamide <=> 2-(Formamido)-N1-(5'-phosphoribosyl)acetamidine. ATP + 5'-Phosphoribosyl-N-formylglycinamide + L-Glutamine + H2O <=> ADP + Orthophosphate + 2-(Formamido)-N1-(5'-phosphoribosyl)acetamidine + L-Glutamate (R04463, EC 6.3.5.3). Catalysed by phosphoribosylformylglycinamidine synthase: purL (ECs_3423).
  2-(Formamido)-N1-(5'-phosphoribosyl)acetamidine <=> Aminoimidazole ribotide. ATP + 2-(Formamido)-N1-(5'-phosphoribosyl)acetamidine <=> ADP + Orthophosphate + Aminoimidazole ribotide (R04208, EC 6.3.3.1). Catalysed by phosphoribosylformylglycinamidine cyclo-ligase: purM (ECs_3361).
  Aminoimidazole ribotide <=> 5-Carboxyamino-1-(5-phospho-D-ribosyl)imidazole. ATP + Aminoimidazole ribotide + HCO3- <=> ADP + Orthophosphate + 5-Carboxyamino-1-(5-phospho-D-ribosyl)imidazole (R07404, EC 6.3.4.18). Catalysed by 5-(carboxyamino)imidazole ribonucleotide synthase: purK (ECs_0584).
  5-Carboxyamino-1-(5-phospho-D-ribosyl)imidazole <=> 1-(5-Phospho-D-ribosyl)-5-amino-4-imidazolecarboxylate (R07405, EC 5.4.99.18). Catalysed by 5-(carboxyamino)imidazole ribonucleotide mutase: purE (ECs_0585).
  1-(5-Phospho-D-ribosyl)-5-amino-4-imidazolecarboxylate <=> 1-(5'-Phosphoribosyl)-5-amino-4-(N-succinocarboxamide)-imidazole. ATP + 1-(5-Phospho-D-ribosyl)-5-amino-4-imidazolecarboxylate + L-Aspartate <=> ADP + Orthophosphate + 1-(5'-Phosphoribosyl)-5-amino-4-(N-succinocarboxamide)-imidazole (R04591, EC 6.3.2.6). Catalysed by phosphoribosylaminoimidazole-succinocarboxamide synthase: purC (ECs_3338).
  1-(5'-Phosphoribosyl)-5-amino-4-(N-succinocarboxamide)-imidazole <=> 1-(5'-Phosphoribosyl)-5-amino-4-imidazolecarboxamide. 1-(5'-Phosphoribosyl)-5-amino-4-(N-succinocarboxamide)-imidazole <=> Fumarate + 1-(5'-Phosphoribosyl)-5-amino-4-imidazolecarboxamide (R04559, EC 4.3.2.2). Catalysed by adenylosuccinate lyase: purB (ECs_1603).
  1-(5'-Phosphoribosyl)-5-amino-4-imidazolecarboxamide <=> 1-(5'-Phosphoribosyl)-5-formamido-4-imidazolecarboxamide. 10-Formyltetrahydrofolate + 1-(5'-Phosphoribosyl)-5-amino-4-imidazolecarboxamide <=> Tetrahydrofolate + 1-(5'-Phosphoribosyl)-5-formamido-4-imidazolecarboxamide (R04560, EC 2.1.2.3). Catalysed by phosphoribosylaminoimidazolecarboxamide formyltransferase / IMP cyclohydrolase: purH.
  5'-Phosphoribosylglycinamide <=> 5'-Phosphoribosyl-N-formylglycinamide. Formate + ATP + 5'-Phosphoribosylglycinamide <=> ADP + Orthophosphate + 5'-Phosphoribosyl-N-formylglycinamide (R06974, EC 6.3.1.21). Catalysed by phosphoribosylglycinamide formyltransferase 2: purT (ECs_2559).
  (2S,3S)-3-Hydroxy-2-methylbutanoyl-CoA <=> 2-Methylacetoacetyl-CoA. (2S,3S)-3-Hydroxy-2-methylbutanoyl-CoA + NAD+ <=> 2-Methylacetoacetyl-CoA + NADH + H+ (R04203, EC 1.1.1.35). Catalysed by 3-hydroxyacyl-CoA dehydrogenase / enoyl-CoA hydratase / 3-hydroxybutyryl-CoA epimerase: fadJ; 3-hydroxyacyl-CoA dehydrogenase / enoyl-CoA hydratase / 3-hydroxybutyryl-CoA epimerase / enoyl-CoA isomerase: fadB.
  (2S,3S)-3-Hydroxy-2-methylbutanoyl-CoA <=> 2-Methylbut-2-enoyl-CoA. (2S,3S)-3-Hydroxy-2-methylbutanoyl-CoA <=> 2-Methylbut-2-enoyl-CoA + H2O (R04204, EC 4.2.1.17). Catalysed by 3-hydroxyacyl-CoA dehydrogenase / enoyl-CoA hydratase / 3-hydroxybutyryl-CoA epimerase: fadJ; 3-hydroxyacyl-CoA dehydrogenase / enoyl-CoA hydratase / 3-hydroxybutyryl-CoA epimerase / enoyl-CoA isomerase: fadB.
  2-Octaprenyl-6-methoxy-1,4-benzoquinone <=> 2-Octaprenyl-3-methyl-6-methoxy-1,4-benzoquinone. 2-Octaprenyl-6-methoxy-1,4-benzoquinone + S-Adenosyl-L-methionine <=> 2-Octaprenyl-3-methyl-6-methoxy-1,4-benzoquinone + S-Adenosyl-L-homocysteine (R04990). Catalysed by demethylmenaquinone methyltransferase / 2-methoxy-6-polyprenyl-1,4-benzoquinol methylase: ubiE.
  2-Octaprenyl-3-methyl-5-hydroxy-6-methoxy-1,4-benzoquinone <=> Ubiquinone-8. 2-Octaprenyl-3-methyl-5-hydroxy-6-methoxy-1,4-benzoquinone + S-Adenosyl-L-methionine <=> Ubiquinone-8 + S-Adenosyl-L-homocysteine (R05614, EC 2.1.1.64). Catalysed by 2-polyprenyl-6-hydroxyphenyl methylase / 3-demethylubiquinone-9 3-methyltransferase: ubiG.
  UDP-glucose <=> D-Glucose 1-phosphate. UTP + D-Glucose 1-phosphate <=> Diphosphate + UDP-glucose (R00289, EC 2.7.7.9). Catalysed by UTP--glucose-1-phosphate uridylyltransferase: galU (ECs_1738), wcaN (ECs_2846).
  D-Fructose <=> D-Fructose 6-phosphate. ATP + D-Fructose <=> ADP + D-Fructose 6-phosphate (R00760, EC 2.7.1.4). Catalysed by fructokinase: mak (ECs_0445), ECs_3242.
  Sucrose <=> D-Fructose. Sucrose + H2O <=> D-Fructose + D-Glucose (R00801, EC 3.2.1.20, 3.2.1.26). Catalysed by alpha-glucosidase: malZ (ECs_0453); beta-fructofuranosidase: ECs_3243.
  UDP-glucose <=> alpha,alpha'-Trehalose 6-phosphate. UDP-glucose + alpha-D-Glucose 6-phosphate <=> UDP + alpha,alpha'-Trehalose 6-phosphate (R02737, EC 2.4.1.15). Catalysed by trehalose 6-phosphate synthase: otsA (ECs_2604).
  alpha,alpha'-Trehalose 6-phosphate <=> alpha,alpha-Trehalose. alpha,alpha'-Trehalose 6-phosphate + H2O <=> alpha,alpha-Trehalose + Orthophosphate (R02778, EC 3.1.3.12). Catalysed by trehalose 6-phosphate phosphatase: otsB (ECs_2605).
  Enzyme N6-(dihydrolipoyl)lysine + NAD+ <=> Enzyme N6-(lipoyl)lysine + NADH + H+ (R07618, EC 1.8.1.4). Catalysed by dihydrolipoyl dehydrogenase: lpd.
  Sinigrin-6-phosphate + H2O <=> Allyl isothiocyanate + Sulfate + D-Glucose 6-phosphate (R13792, EC 3.2.1.86). Catalysed by 6-phospho-beta-glucosidase: bglB (ECs_3572), bglA (ECs_3773).

Other genes on the map
  glpE (ECs_4268): thiosulfate:cyanide sulfurtransferase [K02439; EC 2.8.1.1]
  plsX (ECs_1468): phosphate acyltransferase [K03621; EC 2.3.1.274]
  yhbT (ECs_4038): SCP-2 sterol transfer family protein [K24843]

Modules complete in this genome
  Valine/isoleucine biosynthesis, pyruvate => valine / 2-oxobutanoate => isoleucine (M00019)
  Cysteine biosynthesis, serine => cysteine (M00021)
  Shikimate pathway, phosphoenolpyruvate + erythrose-4P => chorismate (M00022)
  Tryptophan biosynthesis, chorismate => tryptophan (M00023)
  Phenylalanine biosynthesis, chorismate => phenylpyruvate => phenylalanine (M00024)
  Riboflavin biosynthesis, plants and bacteria, GTP => riboflavin/FMN/FAD (M00125)
  C10-C20 isoprenoid biosynthesis, bacteria (M00364)
  Histidine biosynthesis, PRPP => histidine (M00026)
  Glyoxylate cycle (M00012)
  Menaquinone biosynthesis, chorismate (+ polyprenyl-PP) => menaquinol (M00116)
  Ubiquinone biosynthesis, prokaryotes, chorismate (+ polyprenyl-PP) => ubiquinol (M00117)
  Pantothenate biosynthesis, valine/L-aspartate => pantothenate (M00119)
  Threonine biosynthesis, aspartate => homoserine => threonine (M00018)
  Heme biosynthesis, plants and bacteria, glutamate => heme (M00121)
  C5 isoprenoid biosynthesis, non-mevalonate pathway (M00096)
  Leucine biosynthesis, 2-oxoisovalerate => 2-oxoisocaproate (M00432)
  Siroheme biosynthesis, glutamyl-tRNA => siroheme (M00846)
  Ubiquinone biosynthesis, O2-independent, prokaryotes, chorismate (+ polyprenyl-PP) => ubiquinol (M00989)

Related pathways
  Glycolysis / Gluconeogenesis; Citrate cycle (TCA cycle); Pentose phosphate pathway; Ascorbate and aldarate metabolism; Mycolic acid biosynthesis; Ubiquinone and other terpenoid-quinone biosynthesis; Arginine biosynthesis; Purine metabolism; Alanine, aspartate and glutamate metabolism; Glycine, serine and threonine metabolism; Monobactam biosynthesis; Cysteine and methionine metabolism; Valine, leucine and isoleucine degradation; Valine, leucine and isoleucine biosynthesis; Lysine biosynthesis; Carbapenem biosynthesis; Histidine metabolism; Tryptophan metabolism; Phenylalanine, tyrosine and tryptophan biosynthesis; Novobiocin biosynthesis; Phosphonate and phosphinate metabolism; Cyanoamino acid metabolism; Starch and sucrose metabolism; Streptomycin biosynthesis; Polyketide sugar unit biosynthesis; Acarbose and validamycin biosynthesis; Glycerolipid metabolism; Glycerophospholipid metabolism; alpha-Linolenic acid metabolism; Glyoxylate and dicarboxylate metabolism; Butanoate metabolism; Riboflavin metabolism; Pantothenate and CoA biosynthesis; Porphyrin metabolism; Terpenoid backbone biosynthesis; Biosynthesis of various plant secondary metabolites; Biosynthesis of siderophore group nonribosomal peptides
